# Histidine metabolism - Shewanella sp. WE21
KEGG pathway shew00340
Organism: Shewanella sp. WE21 (Prokaryotes > Bacteria > other Gammaproteobacteria > Shewanella)
Derived from the reference map by orthology, which does not show that the pathway is active here.
Class: Metabolism > Amino acid metabolism

Histidine biosynthesis, PRPP => histidine (module M00026, complete in this genome)
(1) 5-Phospho-alpha-D-ribose 1-diphosphate <=> 1-(5-Phospho-D-ribosyl)-ATP. 1-(5-Phospho-D-ribosyl)-ATP + Diphosphate <=> ATP + 5-Phospho-alpha-D-ribose 1-diphosphate (R01071, EC 2.4.2.17). Catalysed by ATP phosphoribosyltransferase: CKQ84_20970.
(2) 1-(5-Phospho-D-ribosyl)-ATP => Phosphoribosyl-AMP. 1-(5-Phospho-D-ribosyl)-ATP + H2O <=> Phosphoribosyl-AMP + Diphosphate (R04035, EC 3.6.1.31). Catalysed by phosphoribosyl-AMP cyclohydrolase / phosphoribosyl-ATP pyrophosphohydrolase: CKQ84_21005.
(3) Phosphoribosyl-AMP => 5-(5-Phospho-D-ribosylaminoformimino)-1-(5-phosphoribosyl)-imidazole-4-carboxamide. Phosphoribosyl-AMP + H2O <=> 5-(5-Phospho-D-ribosylaminoformimino)-1-(5-phosphoribosyl)-imidazole-4-carboxamide (R04037, EC 3.5.4.19). Catalysed by phosphoribosyl-AMP cyclohydrolase / phosphoribosyl-ATP pyrophosphohydrolase: CKQ84_21005.
(4) 5-(5-Phospho-D-ribosylaminoformimino)-1-(5-phosphoribosyl)-imidazole-4-carboxamide <=> N-(5'-Phospho-D-1'-ribulosylformimino)-5-amino-1-(5''-phospho-D-ribosyl)-4-imidazolecarboxamide (R04640, EC 5.3.1.16). Catalysed by phosphoribosylformimino-5-aminoimidazole carboxamide ribotide isomerase: hisA (CKQ84_20995).
(5) N-(5'-Phospho-D-1'-ribulosylformimino)-5-amino-1-(5''-phospho-D-ribosyl)-4-imidazolecarboxamide => D-erythro-1-(Imidazol-4-yl)glycerol 3-phosphate. N-(5'-Phospho-D-1'-ribulosylformimino)-5-amino-1-(5''-phospho-D-ribosyl)-4-imidazolecarboxamide + L-Glutamine <=> D-erythro-1-(Imidazol-4-yl)glycerol 3-phosphate + 1-(5'-Phosphoribosyl)-5-amino-4-imidazolecarboxamide + L-Glutamate (R04558, EC 4.3.2.10). Catalysed by imidazole glycerol-phosphate synthase subunit HisF: CKQ84_21000; imidazole glycerol-phosphate synthase subunit HisH: hisH (CKQ84_20990).
(6) D-erythro-1-(Imidazol-4-yl)glycerol 3-phosphate => 3-(Imidazol-4-yl)-2-oxopropyl phosphate. D-erythro-1-(Imidazol-4-yl)glycerol 3-phosphate <=> 3-(Imidazol-4-yl)-2-oxopropyl phosphate + H2O (R03457, EC 4.2.1.19). Catalysed by imidazoleglycerol-phosphate dehydratase / histidinol-phosphatase: CKQ84_20985.
(7) 3-(Imidazol-4-yl)-2-oxopropyl phosphate <=> L-Histidinol phosphate. L-Histidinol phosphate + 2-Oxoglutarate <=> 3-(Imidazol-4-yl)-2-oxopropyl phosphate + L-Glutamate (R03243, EC 2.6.1.9). Catalysed by histidinol-phosphate aminotransferase: CKQ84_08395, CKQ84_20980.
(8) L-Histidinol phosphate => L-Histidinol. L-Histidinol phosphate + H2O <=> L-Histidinol + Orthophosphate (R03013, EC 3.1.3.15). Catalysed by imidazoleglycerol-phosphate dehydratase / histidinol-phosphatase: CKQ84_20985.
(9) L-Histidinol => L-Histidinal. L-Histidinol + NAD+ <=> L-Histidinal + NADH + H+ (R03012, EC 1.1.1.23). Catalysed by histidinol dehydrogenase: hisD (CKQ84_20975).
(10) L-Histidinal => L-Histidine. L-Histidinal + H2O + NAD+ <=> L-Histidine + NADH + H+ (R01163, EC 1.1.1.23). Catalysed by histidinol dehydrogenase: hisD.

Histidine degradation, histidine => N-formiminoglutamate => glutamate (module M00045, complete in this genome)
(1) L-Histidine => Urocanate. L-Histidine <=> Urocanate + Ammonia (R01168, EC 4.3.1.3). Catalysed by histidine ammonia-lyase: hutH (CKQ84_08695), CKQ84_10055.
(2) Urocanate => 4-Imidazolone-5-propanoate. 4-Imidazolone-5-propanoate <=> Urocanate + H2O (R02914, EC 4.2.1.49). Catalysed by urocanate hydratase: CKQ84_08690.
(3) 4-Imidazolone-5-propanoate => N-Formimino-L-glutamate. 4-Imidazolone-5-propanoate + H2O <=> N-Formimino-L-glutamate (R02288, EC 3.5.2.7). Catalysed by imidazolonepropionase: CKQ84_08680.
(4) N-Formimino-L-glutamate => N-Formyl-L-glutamate. Reaction R02286. No gene is listed for this step.
(5) N-Formyl-L-glutamate => L-Glutamate. Reaction R00525. No gene is listed for this step.
  Alternative to steps 4-5: N-Formimino-L-glutamate => L-Glutamate. N-Formimino-L-glutamate + H2O <=> L-Glutamate + Formamide (R02285, EC 3.5.3.8). Catalysed by formiminoglutamase: CKQ84_10515.

Further reactions
  L-Glutamate + L-Cysteine => gamma-L-Glutamyl-L-cysteine. ATP + L-Glutamate + L-Cysteine <=> ADP + Orthophosphate + gamma-L-Glutamyl-L-cysteine (R00894, EC 6.3.2.2). Catalysed by glutamate---cysteine ligase: CKQ84_02280.
  Urocanate => Dihydrourocanate. Dihydrourocanate + Acceptor <=> Urocanate + Reduced acceptor (R10330, EC 1.3.99.33). Catalysed by urocanate reductase: CKQ84_06850.

Modules complete in this genome
  Histidine biosynthesis, PRPP => histidine (M00026)
  Histidine degradation, histidine => N-formiminoglutamate => glutamate (M00045)
